2775506928_genes (wtscott31/megasphaera-mjr8396c-gem): CMP-3-deoxy-D-manno-octulosonate biosynthesis
Organism: an organism or community that the file does not name
4 reactions and 3 genes.

1. D-arabinose-5-phosphate aldose-ketose-isomerase, EC 5.3.1.13
   D-Arabinose5-phosphate <=> D-Ribulose5-phosphate  (cytosol)
   Genes: 2776381775
   KEGG R01530; MetaNetX MNXR95132

2. phosphoenolpyruvate:D-arabinose-5-phosphate C-(1-carboxyvinyl)transferase (phosphate-hydrolysing, 2-carboxy-2-oxoethyl-forming), EC 2.5.1.55
   H2O + Phosphoenolpyruvate + D-Arabinose5-phosphate => Phosphate + 3-Deoxy-D-manno-octulosonate8-phosphate  (cytosol)
   Genes: 2776381776
   MetaNetX MNXR100934

3. 3-Deoxy-D-manno-octulosonate-8-phosphate 8-phosphohydrolase, EC 3.1.3.45
   H2O + 3-Deoxy-D-manno-octulosonate8-phosphate => Phosphate + KDO  (cytosol)
   MetaNetX MNXR108110

4. CTP:3-deoxy-D-manno-octulosonate cytidylyltransferase, EC 2.7.7.38
   CTP + KDO => PPi + H+ + CMP-KDO  (cytosol)
   Genes: 2776381777
   KEGG R03351; MetaNetX MNXR108111

Genes: 2776381775, 2776381776, 2776381777